One subsystem of AGORA2 Enterococcus faecalis B1505, a genome-scale metabolic model of Enterococcus faecalis B1505, version 2.01: 71 reactions and 37 genes.

reaction | equation | compartment | EC | gene rule | PMID
2,3-Cyclic UMP 3-nucleotidohydrolase | 2,3-cyclic UMP(1-) + Water → 3-UMP(2-) + proton | cytosol | 3.1.4.16 | S95_RS04580 or S95_RS17335 | -
2,3-Cyclic CMP 3-nucleotidohydrolase | 2,3-Cyclic CMP + Water → 3-cmp + proton | cytosol | 3.1.4.16 | S95_RS04580 or S95_RS17335 | -
2,3-Cyclic AMP 3-nucleotidohydrolase | 2,3-Cyclic AMP + Water → 3-AMP(2-) + proton | cytosol | 3.1.4.16 | S95_RS04580 or S95_RS17335 | -
2,3-Cyclic GMP 3-nucleotidohydrolase | 2,3-Cyclic GMP + Water → 3-GMP + proton | cytosol | 3.1.4.16 | S95_RS04580 or S95_RS17335 | -
Adenylate Kinase | AMP + ATP ⇌ 2 ADP | cytosol | 2.7.4.3 | 1157343.3.221_17.peg | -
adenylate kinase (Inorganic triphosphate) | AMP + triphosphate(5-) ⇌ ADP + Diphosphate | cytosol | 2.7.4.3 | S95_RS05145 | -
Adentylate Kinase (GTP) | AMP + GTP ⇌ ADP + GDP | cytosol | 2.7.4.10, 2.7.4.4 | 1157343.3.221_17.peg | -
Adenylate Cyclase | ATP → 3,5-cyclic AMP(1-) + Diphosphate | cytosol | 4.6.1.1 | S95_RS16240 or S95_RS16240 | -
ADPribose Diphosphatase | ADPribose + Water → AMP + 2 proton + alpha-D-Ribose 5-phosphate | cytosol | 3.6.1.13 | S95_RS16355 | -
3, 5-Bisphosphate Nucleotidase | Water + adenosine 3,5-bismonophosphate(4-) → AMP + hydrogenphosphate | cytosol | 3.1.3.7, 3.1.3.97 | - | -
ATPcytidine 5-Phosphotransferase | ATP + Cytidine → ADP + CMP + proton | cytosol | 2.7.1.213, 2.7.1.48 | S95_RS08070 | -
cytidine kinase (GTP) | Cytidine + GTP → CMP + GDP + proton | cytosol | 2.7.1.213, 2.7.1.48 | S95_RS08070 | -
Cytidylate Kinase (CMP) | ATP + CMP ⇌ ADP + CDP | cytosol | 2.7.4.14, 2.7.4.25 | S95_RS11635 | -
adenylate kinase (CTP) | AMP + CTP ⇌ ADP + CDP | cytosol | - | 1157343.3.221_17.peg | -
Nucleoside-Diphosphate Kinase (ATP:CDP) | ATP + CDP ⇌ ADP + CTP | cytosol | 2.7.4.6 | S95_RS09080 | -
ribonucleoside-triphosphate reductase (CTP) | CTP + Reduced thioredoxin → dCTP + Water + Oxidized thioredoxin | cytosol | 1.17.4.2 | S95_RS16605 | -
adenylate kinase (dCTP) | AMP + dCTP ⇌ ADP + dCDP | cytosol | - | 1157343.3.221_17.peg | -
Cytidylate Kinase (dCMP) | ATP + dCMP ⇌ ADP + dCDP | cytosol | 2.7.4.13, 2.7.4.14, 2.7.4.25 | S95_RS11635 | -
Nucleoside-Diphosphate Kinase (ATP:dCDP) | ATP + dCDP ⇌ ADP + dCTP | cytosol | 2.7.4.6 | S95_RS09080 | -
Ribonucleoside-Diphosphate Reductase (CDP) | CDP + Reduced thioredoxin → dCDP + Water + Oxidized thioredoxin | cytosol | 1.17.4.1 | S95_RS06400 and (S95_RS11370 or S95_RS06410) and S95_RS06405 | -
Deoxyuridine Kinase (ATP:Deoxyuridine) | ATP + Deoxyuridine → ADP + dUMP + proton | cytosol | 2.7.1.145, 2.7.1.21 | S95_RS15700 | -
Thymidylate Synthase | dUMP + 5,10-Methylenetetrahydrofolate → 7,8-Dihydrofolate + dTMP | cytosol | 2.1.1.45 | 1157343.3.1507_20.peg or 1157343.3.3283_20.peg | -
DTMP Kinase | ATP + dTMP → ADP + dTDP | cytosol | 2.7.4.12, 2.7.4.13, 2.7.4.9 | S95_RS16655 | -
adenylate kinase (dTTP) | AMP + dTTP ⇌ ADP + dTDP | cytosol | - | 1157343.3.221_17.peg | -
Nucleoside-Diphosphate Kinase (ATP:dTDP) | ATP + dTDP ⇌ ADP + dTTP | cytosol | 2.7.4.6 | S95_RS09080 | -
Deoxyuridine Phosphorylase | Deoxyuridine + hydrogenphosphate ⇌ 2-Deoxy-D-ribose 1-phosphate + uracil | cytosol | 2.4.2.1, 2.4.2.2, 2.4.2.3, 2.4.2.4 | (S95_RS04960 or S95_RS04955) or S95_RS04905 | -
Inosine hydrolase | Water + Inosine → Hypoxanthine + D-ribose | cytosol | 3.2.2.8 | S95_RS13395 | -
hypoxanthine dehydrogenase | Water + Hypoxanthine + Nicotinamide adenine dinucleotide → proton + Nicotinamide adenine dinucleotide - reduced + Xanthine | cytosol | 1.17.1.4 | S95_RS15770 or S95_RS15770 | -
Purine-Nucleoside Phosphorylase (Xanthosine) | hydrogenphosphate + xanthosine ⇌ alpha-D-Ribose 1-phosphate + Xanthine | cytosol | 2.4.2.-, 2.4.2.1 | S95_RS04955 or S95_RS04960 | -
Purine-Nucleoside Phosphorylase (Adenosine) | Adenosine + hydrogenphosphate ⇌ Adenine + alpha-D-Ribose 1-phosphate | cytosol | 2.4.2.1 | S95_RS04955 or S95_RS04960 | -
adenine deaminase | Adenine + Water + proton → Hypoxanthine + Ammonium | cytosol | 3.5.4.2 | S95_RS10060 | -
Nucleoside-Diphosphate Kinase (ATP:GDP) | ATP + GDP ⇌ ADP + GTP | cytosol | 2.7.4.6 | S95_RS09080 | -
Nucleoside-Diphosphate Kinase (ATP:UDP) | ATP + UDP ⇌ ADP + UTP | cytosol | 2.7.4.6 | 1157343.3.987_16.peg | -
CTP Synthase (NH3) | ATP + Ammonium + UTP → ADP + CTP + 2 proton + hydrogenphosphate | cytosol | 6.3.4.2 | S95_RS09695 | -
UTPcytidine 5-phosphotransferase | Cytidine + UTP → CMP + proton + UDP | cytosol | 2.7.1.48 | S95_RS08070 | -
ribonucleoside-triphosphate reductase (UTP) | Reduced thioredoxin + UTP → dUTP + Water + Oxidized thioredoxin | cytosol | 1.17.4.2 | S95_RS16605 | -
adenylate kinase (dUTP) | AMP + dUTP ⇌ ADP + dUDP | cytosol | - | 1157343.3.221_17.peg | -
Nucleoside-Diphosphate Kinase (ATP:dUDP) | ATP + dUDP ⇌ ADP + dUTP | cytosol | 2.7.4.6 | S95_RS09080 | -
Uridine triphosphate:AMP phosphotransferase | AMP + UTP ⇌ ADP + UDP | cytosol | 2.7.4.10 | 1157343.3.221_17.peg | -
5-Nucleotidase (AMP) | AMP + Water → Adenosine + hydrogenphosphate | cytosol | 3.1.3.5 | S95_RS04580 | -
Ribonucleoside-Diphosphate Reductase (ADP) | ADP + Reduced thioredoxin → dADP + Water + Oxidized thioredoxin | cytosol | 1.17.4.1 | (S95_RS06410 or S95_RS11370) and S95_RS06405 and S95_RS06400 | -
adenylate kinase (dATP) | AMP + dATP ⇌ ADP + dADP | cytosol | - | 1157343.3.221_17.peg | -
guanylate kinase (GMPdATP) | dATP + GMP ⇌ dADP + GDP | cytosol | 2.7.4.8 | S95_RS15890 or S95_RS18740 | -
Nucleoside-Diphosphate Kinase (ATP:dADP) | ATP + dADP ⇌ ADP + dATP | cytosol | 2.7.4.6 | S95_RS09080 | -
ATP:AMP Phosphotransferase Ec:2.7.4.11 | ATP + dAMP(2-) ⇌ ADP + dADP | cytosol | 2.7.4.11 | S95_RS05145 | -
Ribonucleoside-Diphosphate Reductase (GDP) | GDP + Reduced thioredoxin → dGDP + Water + Oxidized thioredoxin | cytosol | 1.17.4.1 | S95_RS06400 and S95_RS06405 and (S95_RS11370 or S95_RS06410) | -
adenylate kinase (dGTP) | AMP + dGTP ⇌ ADP + dGDP | cytosol | - | 1157343.3.221_17.peg | -
Deoxyguanylate Kinase (dGMP:ATP) | ATP + dGMP ⇌ ADP + dGDP | cytosol | 2.7.4.12, 2.7.4.13, 2.7.4.8 | S95_RS15890 or S95_RS18740 | -
Nucleoside-Diphosphate Kinase (ATP:dGDP) | ATP + dGDP ⇌ ADP + dGTP | cytosol | 2.7.4.6 | S95_RS09080 | -
Ribonucleoside-Diphosphate Reductase (UDP) | Reduced thioredoxin + UDP → dUDP + Water + Oxidized thioredoxin | cytosol | 1.17.4.1 | S95_RS06400 and (S95_RS11370 or S95_RS06410) and S95_RS06405 | -
ribonucleoside-triphosphate reductase (ATP) | ATP + Reduced thioredoxin → dATP + Water + Oxidized thioredoxin | cytosol | 1.17.4.2 | S95_RS16605 | -
ribonucleoside-triphosphate reductase (GTP) | GTP + Reduced thioredoxin → dGTP + Water + Oxidized thioredoxin | cytosol | 1.17.4.2 | S95_RS16605 | -
Sulfate Adenylyltransferase | ATP + proton + sulfate → 5-adenylyl sulfate(2-) + Diphosphate | cytosol | 2.7.7.4 | 1157343.3.1269_11.peg | -
Thymidine Kinase (ATP:Thymidine) | ATP + Thymidine → ADP + dTMP + proton | cytosol | 2.7.1.145, 2.7.1.21 | S95_RS15700 | -
uridylate kinase (UMP) | ATP + UMP → ADP + UDP | cytosol | 2.7.4.22 | 1157343.3.2166_15.peg | -
Adenylosuccinate Synthase | L-aspartate + GTP + IMP → N6-(1,2-Dicarboxyethyl)-AMP + GDP + 2 proton + hydrogenphosphate | cytosol | 6.3.4.4 | 1157343.3.58.peg | -
ITPcytidine 5-phosphotransferase | Cytidine + ITP(3-) → CMP + proton + IDP(3-) | cytosol | 2.7.4.14 | S95_RS11635 | -
Nucleoside-Diphosphate Kinase (ATP:IDP) | ATP + IDP(3-) ⇌ ADP + ITP(3-) | cytosol | 2.7.4.6 | S95_RS09080 | -
Deoxyadenosine Deaminase | 2-deoxyadenosine + Water + proton → Deoxyinosine + Ammonium | cytosol | 3.5.4.4 | S95_RS04895 | -
Deoxyadenosine Kinase | ATP + 2-deoxyadenosine → ADP + dAMP(2-) + proton | cytosol | 2.7.1.145, 2.7.1.74, 2.7.1.76 | S95_RS07680 and S95_RS07680 | -
5-Nucleotidase (dAMP) | dAMP(2-) + Water → 2-deoxyadenosine + hydrogenphosphate | cytosol | 3.1.3.5, 3.1.3.89 | S95_RS04580 | -
Guanylate Kinase (GMP:ATP) | ATP + GMP ⇌ ADP + GDP | cytosol | 2.7.4.8 | S95_RS18740 or S95_RS15890 | -
GMP Reductase | GMP + 2 proton + Nicotinamide adenine dinucleotide phosphate - reduced → IMP + Nicotinamide adenine dinucleotide phosphate + Ammonium | cytosol | 1.7.1.7 | 1157343.3.2195.peg | -
IMP Dehydrogenase | Water + IMP + Nicotinamide adenine dinucleotide → proton + Nicotinamide adenine dinucleotide - reduced + Xanthosine 5-phosphate | cytosol | 1.1.1.205 | 1157343.3.166_19.peg or 1157343.3.1849_19.peg | -
GMP Synthase | ATP + L-glutamine + Water + Xanthosine 5-phosphate → AMP + L-glutamate + GMP + 2 proton + Diphosphate | cytosol | 6.3.5.2 | 1157343.3.5_17.peg | -
5-Nucleotidase (GMP) | GMP + Water → Guanosine + hydrogenphosphate | cytosol | 3.1.3.5 | S95_RS04580 | -
Guanosine ribohydrolase | Guanosine + Water → Guanine + D-ribose | cytosol | 3.2.2.1 | S95_RS13395 | -
5-Nucleotidase (XMP) | Water + Xanthosine 5-phosphate → hydrogenphosphate + xanthosine | cytosol | 3.1.3.5 | S95_RS04580 | -
Xanthosine hydrolase | Water + xanthosine → D-ribose + Xanthine | cytosol | 3.2.2.8 | S95_RS13395 | -
5-Nucleotidase (dGMP) | dGMP + Water → Deoxyguanosine + hydrogenphosphate | cytosol | 3.1.3.5, 3.1.3.89 | S95_RS04580 | -
ATP:Deoxyguanosine 5-Phosphotransferase | ATP + Deoxyguanosine → ADP + dGMP + proton | cytosol | 2.7.1.113 | S95_RS07680 and S95_RS07680 | -

Subsystem: Nucleotide interconversion